One subsystem of Homo sapiens (cnapy-org/metabolic-pathway-maps), a genome-scale metabolic model of Homo sapiens: 6 reactions and 92 genes (part 2 of 2).

reaction | equation | compartment | EC | gene rule | PMID
(continued) ATP5MG and ATP5MF) or (ATP5MF and ATP5ME and ATP5PB and ATP5MC3 and NSF and ATP5PD and ATP5MG and ATP5PF) or (ATP5MC2 and ATP5ME and ATP5PB and NSF and ATP5MF and ATP5PD and ATP5MG and ATP5PF) or (ATP5MG and ATP5PF and ATP5MF and ATP5MC3 and NSF and ATP5PB and ATP5ME and ATP5PD) or (ATP5MG and ATP5MC1 and ATP5PF and NSF and ATP5PB and ATP5PD and ATP5ME and ATP5MF) or (ATP5PD and ATP5ME and ATP5MF and ATP5MC2 and NSF and ATP5PB and ATP5MG and ATP5PF) or (ATP5MC2 and ATP5MG and ATP5PF and NSF and ATP5PB and ATP5ME and ATP5PD and ATP5MF) or (ATP5MF and ATP5PB and ATP5ME and NSF and ATP5PD and ATP5MC3 and ATP5MG and ATP5PF) or (ATP5MC3 and ATP5ME and ATP5PB and NSF and ATP5MF and ATP5PD and ATP5MG and ATP5PF) or (ATP5MC3 and ATP5ME and ATP5PD and NSF and ATP5PB and ATP5PF and ATP5MG and ATP5MF) or (ATP5MG and ATP5ME and ATP5PF and NSF and ATP5PB and ATP5PD and ATP5MC3 and ATP5MF) or (ATP5MG and ATP5ME and ATP5PD and NSF and ATP5PF and ATP5MC1 and ATP5PB and ATP5MF) or (ATP5PD and ATP5ME and ATP5PF and NSF and ATP5PB and ATP5MC1 and ATP5MG and ATP5MF) or (ATP5PD and ATP5PB and ATP5MC1 and NSF and ATP5MF and ATP5ME and ATP5MG and ATP5PF) or (ATP5MF and ATP5MG and ATP5MC3 and NSF and ATP5ME and ATP5PB and ATP5PD and ATP5PF) or (ATP5PD and ATP5ME and ATP5PF and ATP5MC2 and NSF and ATP5PB and ATP5MG and ATP5MF) or (ATP5PD and ATP5ME and ATP5PB and NSF and ATP5MC1 and ATP5PF and ATP5MG and ATP5MF) or (ATP5PF and ATP5MG and ATP5PD and NSF and ATP5PB and ATP5ME and ATP5MF and ATP5MC3) or (ATP5PF and ATP5MG and ATP5ME and NSF and ATP5PB and ATP5MC3 and ATP5PD and ATP5MF) or (ATP5MC2 and ATP5ME and ATP5PD and NSF and ATP5PB and ATP5PF and ATP5MG and ATP5MF) or (ATP5MF and ATP5MG and ATP5ME and NSF and ATP5PD and ATP5PB and ATP5MC2 and ATP5PF) or (ATP5MG and ATP5ME and ATP5MF and ATP5MC2 and NSF and ATP5PD and ATP5PB and ATP5PF) or (ATP5PD and ATP5ME and ATP5PF and NSF and ATP5PB and ATP5MC1 and ATP5MG and ATP5MF) or (ATP5MF and ATP5ME and ATP5PB and NSF and ATP5PF and ATP5PD and ATP5MG and ATP5MC3) or (ATP5PF and ATP5ME and ATP5PB and ATP5MC2 and NSF and ATP5PD and ATP5MG and ATP5MF) or (ATP5PF and ATP5PB and ATP5MC1 and NSF and ATP5PD and ATP5ME and ATP5MG and ATP5MF) or (ATP5MF and ATP5ME and ATP5PB and ATP5MC2 and NSF and ATP5PD and ATP5MG and ATP5PF) or (ATP5PD and ATP5MC3 and ATP5PB and NSF and ATP5MF and ATP5ME and ATP5MG and ATP5PF) or (ATP5MF and ATP5MG and ATP5MC1 and NSF and ATP5PB and ATP5ME and ATP5PD and ATP5PF) or (ATP5PF and ATP5MG and ATP5ME and NSF and ATP5MC1 and ATP5PB and ATP5PD and ATP5MF) or (ATP5ME and ATP5PD and ATP5PF and NSF and ATP5MF and ATP5PB and ATP5MC1 and ATP5MG) or (ATP5MG and ATP5PD and ATP5MF and ATP5MC3 and NSF and ATP5PB and ATP5ME and ATP5PF) or (ATP5PF and ATP5PB and ATP5PD and NSF and ATP5MF and ATP5ME and ATP5MG and ATP5MC3) or (ATP5PD and ATP5ME and ATP5PB and NSF and ATP5MF and ATP5MC1 and ATP5MG and ATP5PF) or (ATP5MG and ATP5PF and ATP5MF and ATP5MC3 and NSF and ATP5PB and ATP5ME and ATP5PD) or (ATP5MG and ATP5ME and ATP5PD and ATP5MC2 and NSF and ATP5PF and ATP5PB and ATP5MF) or (ATP5PF and ATP5PB and ATP5PD and ATP5MC3 and NSF and ATP5ME and ATP5MG and ATP5MF) or (ATP5MG and ATP5MC3 and ATP5PD and NSF and ATP5PF and ATP5ME and ATP5PB and ATP5MF) or (ATP5MG and ATP5ME and ATP5PF and NSF and ATP5MC1 and ATP5PD and ATP5PB and ATP5MF) or (ATP5PD and ATP5PB and ATP5ME and NSF and ATP5PF and ATP5MC3 and ATP5MG and ATP5MF) or (ATP5MF and ATP5ME and ATP5PB and NSF and ATP5MC1 and ATP5PD and ATP5MG and ATP5PF) or (ATP5PF and ATP5PB and ATP5PD and NSF and ATP5MF and ATP5ME and ATP5MG and ATP5MC3) or (ATP5PD and ATP5PB and ATP5MF and ATP5MC2 and NSF and ATP5ME and ATP5MG and ATP5PF) or (ATP5PB and ATP5PD and ATP5MF and ATP5MC3 and NSF and ATP5PF and ATP5ME and ATP5MG) or (ATP5PF and ATP5MG and ATP5ME and NSF and ATP5MF and ATP5PB and ATP5PD and ATP5MC3) or (ATP5MG and ATP5ME and ATP5PD and NSF and ATP5MC1 and ATP5PF and ATP5PB and ATP5MF) or (ATP5MF and ATP5PD and ATP5ME and NSF and ATP5PB and ATP5MG and ATP5MC3 and ATP5PF) or (ATP5MG and ATP5ME and ATP5PF and NSF and ATP5MC1 and ATP5PD and ATP5PB and ATP5MF) or (ATP5MF and ATP5MG and ATP5PB and ATP5MC2 and NSF and ATP5ME and ATP5PD and ATP5PF) or (ATP5PF and ATP5MC3 and ATP5PD and NSF and ATP5PB and ATP5ME and ATP5MG and ATP5MF) or (ATP5MF and ATP5MG and ATP5MC3 and NSF and ATP5ME and ATP5PB and ATP5PD and ATP5PF) or (ATP5MF and ATP5MC3 and ATP5PD and NSF and ATP5PB and ATP5ME and ATP5MG and ATP5PF) or (ATP5MF and ATP5MG and ATP5PB and NSF and ATP5MC1 and ATP5ME and ATP5PD and ATP5PF) or (ATP5PD and ATP5ME and ATP5PB and NSF and ATP5MF and ATP5PF and ATP5MG and ATP5MC2) or (ATP5MF and ATP5MG and ATP5PB and ATP5MC2 and NSF and ATP5ME and ATP5PD and ATP5PF) or (ATP5MG and ATP5ME and ATP5PB and NSF and ATP5MF and ATP5PD and ATP5MC3 and ATP5PF) or (ATP5MG and ATP5MC1 and ATP5PB and NSF and ATP5MF and ATP5PD and ATP5ME and ATP5PF) or (ATP5PD and ATP5ME and ATP5PB and NSF and ATP5MC1 and ATP5PF and ATP5MG and ATP5MF) or (ATP5MF and ATP5MG and ATP5MC3 and NSF and ATP5ME and ATP5PB and ATP5PD and ATP5PF) or (ATP5PF and ATP5MG and ATP5MC1 and NSF and ATP5PB and ATP5ME and ATP5PD and ATP5MF) or (ATP5PD and ATP5MC3 and ATP5PF and NSF and ATP5PB and ATP5ME and ATP5MG and ATP5MF) or (ATP5MG and ATP5PF and ATP5PB and ATP5MC3 and NSF and ATP5PD and ATP5ME and ATP5MF) or (ATP5PD and ATP5PB and ATP5PF and ATP5MC2 and NSF and ATP5ME and ATP5MG and ATP5MF) or (ATP5MF and ATP5MG and ATP5MC1 and NSF and ATP5PB and ATP5ME and ATP5PD and ATP5PF) or (ATP5MG and ATP5MC1 and ATP5PB and NSF and ATP5MF and ATP5PF and ATP5ME and ATP5PD) or (ATP5PD and ATP5PB and ATP5PF and NSF and ATP5MF and ATP5ME and ATP5MG and ATP5MC2) or (ATP5MC2 and ATP5MG and ATP5ME and NSF and ATP5MF and ATP5PB and ATP5PD and ATP5PF) or (ATP5PD and ATP5MC3 and ATP5PB and NSF and ATP5MF and ATP5ME and ATP5MG and ATP5PF) or (ATP5MC2 and ATP5PB and ATP5PF and NSF and ATP5PD and ATP5ME and ATP5MG and ATP5MF) or (ATP5PD and ATP5MC3 and ATP5PF and NSF and ATP5PB and ATP5ME and ATP5MG and ATP5MF) or (ATP5PD and ATP5ME and ATP5PF and ATP5MC2 and NSF and ATP5PB and ATP5MG and ATP5MF) or (ATP5PD and ATP5MC3 and ATP5PB and NSF and ATP5PF and ATP5ME and ATP5MG and ATP5MF) or (ATP5PF and ATP5PB and ATP5MC1 and NSF and ATP5PD and ATP5ME and ATP5MG and ATP5MF) or (ATP5MC2 and ATP5MG and ATP5PF and NSF and ATP5PB and ATP5ME and ATP5PD and ATP5MF) or (ATP5PF and ATP5ME and ATP5PB and NSF and ATP5MC1 and ATP5PD and ATP5MG and ATP5MF) or (ATP5MF and ATP5MG and ATP5ME and NSF and ATP5PF and ATP5PB and ATP5PD and ATP5MC3) or (ATP5ME and ATP5PF and ATP5MF and ATP5MC3 and NSF and ATP5PB and ATP5PD and ATP5MG) or (ATP5PD and ATP5PB and ATP5PF and NSF and ATP5MC1 and ATP5ME and ATP5MG and ATP5MF) or (ATP5MF and ATP5PD and ATP5ME and NSF and ATP5PB and ATP5MG and ATP5MC2 and ATP5PF) or (ATP5MF and ATP5MG and ATP5ME and ATP5MC2 and NSF and ATP5PB and ATP5PD and ATP5PF) or (ATP5MC2 and ATP5PB and ATP5PD and NSF and ATP5PF and ATP5ME and ATP5MG and ATP5MF) or (ATP5PF and ATP5MG and ATP5PB and ATP5MC3 and NSF and ATP5ME and ATP5PD and ATP5MF) or (ATP5MF and ATP5MG and ATP5ME and NSF and ATP5MC1 and ATP5PB and ATP5PD and ATP5PF) or (ATP5MF and ATP5MG and ATP5PD and NSF and ATP5PB and ATP5ME and ATP5MC2 and ATP5PF) or (ATP5MF and ATP5PD and ATP5PB and NSF and ATP5ME and ATP5MG and ATP5MC3 and ATP5PF) or (ATP5PF and ATP5MG and ATP5MC3 and NSF and ATP5ME and ATP5PB and ATP5PD and ATP5MF) or (ATP5PF and ATP5MG and ATP5PD and NSF and ATP5PB and ATP5ME and ATP5MF and ATP5MC3) or (ATP5MG and ATP5ME and ATP5MF and NSF and ATP5MC1 and ATP5PF and ATP5PB and ATP5PD) or (ATP5PF and ATP5MG and ATP5PB and NSF and ATP5MC1 and ATP5ME and ATP5PD and ATP5MF) or (ATP5MF and ATP5MG and ATP5PB and NSF and ATP5MC1 and ATP5ME and ATP5PD and ATP5PF) or (ATP5MF and ATP5PB and ATP5ME and NSF and ATP5PD and ATP5MC3 and ATP5MG and ATP5PF) or (ATP5MF and ATP5ME and ATP5PF and NSF and ATP5PB and ATP5PD and ATP5MG and ATP5MC3) or (ATP5PF and ATP5PB and ATP5ME and NSF and ATP5PD and ATP5MC3 and ATP5MG and ATP5MF) or (ATP5PD and ATP5ME and ATP5PB and ATP5MC3 and NSF and ATP5PF and ATP5MG and ATP5MF) or (ATP5PB and ATP5PF and ATP5MF and ATP5MC2 and NSF and ATP5PD and ATP5ME and ATP5MG) or (ATP5MF and ATP5MC3 and ATP5PD and NSF and ATP5PB and ATP5ME and ATP5MG and ATP5PF) or (ATP5MG and ATP5ME and ATP5PF and NSF and ATP5MF and ATP5MC1 and ATP5PB and ATP5PD) or (ATP5PF and ATP5ME and ATP5PD and NSF and ATP5PB and ATP5MC1 and ATP5MG and ATP5MF) or (ATP5MF and ATP5MG and ATP5ME and ATP5MC2 and NSF and ATP5PB and ATP5PD and ATP5PF) or (ATP5MC2 and ATP5MG and ATP5PB and NSF and ATP5MF and ATP5ME and ATP5PD and ATP5PF) or (ATP5MC3 and ATP5PD and ATP5ME and NSF and ATP5PB and ATP5MG and ATP5PF and ATP5MF) or (ATP5PD and ATP5ME and ATP5MF and ATP5MC3 and NSF and ATP5PB and ATP5MG and ATP5PF) or (ATP5MF and ATP5PB and ATP5ME and NSF and ATP5PD and ATP5MC3 and ATP5MG and ATP5PF) or (ATP5MF and ATP5PB and ATP5PD and NSF and ATP5MC1 and ATP5ME and ATP5MG and ATP5PF) or (ATP5MC2 and ATP5ME and ATP5PB and NSF and ATP5MF and ATP5PD and ATP5MG and ATP5PF) or (ATP5ME and ATP5PD and ATP5MF and NSF and ATP5MC1 and ATP5PB and ATP5PF and ATP5MG) or (ATP5MG and ATP5ME and ATP5MF and ATP5MC3 and NSF and ATP5PD and ATP5PB and ATP5PF) or (ATP5MF and ATP5ME and ATP5PB and ATP5MC3 and NSF and ATP5PD and ATP5MG and ATP5PF) or (ATP5PF and ATP5ME and ATP5PB and NSF and ATP5MC1 and ATP5PD and ATP5MG and ATP5MF) or (ATP5PF and ATP5PB and ATP5ME and NSF and ATP5PD and ATP5MC3 and ATP5MG and ATP5MF) or (ATP5MG and ATP5PD and ATP5PF and NSF and ATP5MF and ATP5PB and ATP5ME and ATP5MC2) or (ATP5PF and ATP5MG and ATP5PD and NSF and ATP5PB and ATP5ME and ATP5MF and ATP5MC3) or (ATP5PD and ATP5PB and ATP5PF and NSF and ATP5MC1 and ATP5ME and ATP5MG and ATP5MF) or (ATP5PD and ATP5ME and ATP5PF and NSF and ATP5MC1 and ATP5PB and ATP5MG and ATP5MF) or (ATP5MG and ATP5PF and ATP5PB and ATP5MC2 and NSF and ATP5PD and ATP5ME and ATP5MF) or (ATP5PF and ATP5MG and ATP5PB and ATP5MC3 and NSF and ATP5ME and ATP5PD and ATP5MF) or (ATP5PF and ATP5MG and ATP5PB and ATP5MC3 and NSF and ATP5ME and ATP5PD and ATP5MF) or (ATP5PD and ATP5PB and ATP5MC1 and NSF and ATP5PF and ATP5ME and ATP5MG and ATP5MF) or (ATP5PD and ATP5PB and ATP5ME and NSF and ATP5PF and ATP5MC3 and ATP5MG and ATP5MF) or (ATP5MF and ATP5MG and ATP5ME and ATP5MC3 and NSF and ATP5PB and ATP5PD and ATP5PF) or (ATP5MF and ATP5MG and ATP5PF and NSF and ATP5PB and ATP5ME and ATP5PD and ATP5MC3) or (ATP5MG and ATP5PF and ATP5MF and ATP5MC2 and NSF and ATP5PB and ATP5ME and ATP5PD) or (ATP5ME and ATP5PD and ATP5PB and NSF and ATP5MF and ATP5PF and ATP5MC1 and ATP5MG) or (ATP5PF and ATP5MG and ATP5ME and NSF and ATP5PB and ATP5MC3 and ATP5PD and ATP5MF) or (ATP5MC2 and ATP5MG and ATP5ME and NSF and ATP5PF and ATP5PB and ATP5PD and ATP5MF) or (ATP5MG and ATP5PD and ATP5MF and NSF and ATP5MC1 and ATP5PB and ATP5ME and ATP5PF) or (ATP5PD and ATP5MC3 and ATP5PF and NSF and ATP5PB and ATP5ME and ATP5MG and ATP5MF) or (ATP5PF and ATP5ME and ATP5PB and ATP5MC2 and NSF and ATP5PD and ATP5MG and ATP5MF) or (ATP5MG and ATP5ME and ATP5PD and NSF and ATP5MF and ATP5PF and ATP5PB and ATP5MC3) or (ATP5MF and ATP5PD and ATP5ME and NSF and ATP5PB and ATP5MG and ATP5MC2 and ATP5PF) or (ATP5MC3 and ATP5MG and ATP5PB and NSF and ATP5MF and ATP5ME and ATP5PD and ATP5PF) or (ATP5PD and ATP5ME and ATP5MF and ATP5MC3 and NSF and ATP5PB and ATP5MG and ATP5PF) or (ATP5MG and ATP5PF and ATP5PB and ATP5MC3 and NSF and ATP5PD and ATP5ME and ATP5MF) or (ATP5MC2 and ATP5ME and ATP5PB and NSF and ATP5MF and ATP5PD and ATP5MG and ATP5PF) or (ATP5MG and ATP5ME and ATP5PB and NSF and ATP5MF and ATP5PF and ATP5MC3 and ATP5PD) or (ATP5MF and ATP5MG and ATP5ME and NSF and ATP5PB and ATP5MC3 and ATP5PD and ATP5PF) or (ATP5MG and ATP5PF and ATP5PB and ATP5MC2 and NSF and ATP5PD and ATP5ME and ATP5MF) or (ATP5MF and ATP5MG and ATP5PB and NSF and ATP5MC1 and ATP5ME and ATP5PD and ATP5PF) or (ATP5MC2 and ATP5ME and ATP5PB and NSF and ATP5MF and ATP5PD and ATP5MG and ATP5PF) or (ATP5MG and ATP5PF and ATP5PB and NSF and ATP5MC1 and ATP5PD and ATP5ME and ATP5MF) or (ATP5MG and ATP5PF and ATP5PB and NSF and ATP5MC1 and ATP5PD and ATP5ME and ATP5MF) or (ATP5MF and ATP5MG and ATP5ME and NSF and ATP5PB and ATP5MC3 and ATP5PD and ATP5PF) or (ATP5MC2 and ATP5PB and ATP5PD and NSF and ATP5PF and ATP5ME and ATP5MG and ATP5MF) or (ATP5MF and ATP5PD and ATP5ME and NSF and ATP5PB and ATP5MG and ATP5MC2 and ATP5PF) or (ATP5MC3 and ATP5MG and ATP5ME and NSF and ATP5PD and ATP5PB and ATP5MF and ATP5PF) or (ATP5MF and ATP5ME and ATP5PB and ATP5MC2 and NSF and ATP5PD and ATP5MG and ATP5PF) or (ATP5MC3 and ATP5PD and ATP5ME and NSF and ATP5PB and ATP5MG and ATP5MF and ATP5PF) or (ATP5MG and ATP5MC3 and ATP5PD and NSF and ATP5PF and ATP5ME and ATP5PB and ATP5MF) or (ATP5PF and ATP5MG and ATP5PD and NSF and ATP5PB and ATP5ME and ATP5MC2 and ATP5MF) or (ATP5MF and ATP5PB and ATP5PD and ATP5MC2 and NSF and ATP5ME and ATP5MG and ATP5PF) or (ATP5MG and ATP5PD and ATP5PB and NSF and ATP5MF and ATP5PF and ATP5ME and ATP5MC2) or (ATP5MG and ATP5ME and ATP5PF and NSF and ATP5PD and ATP5MC1 and ATP5PB and ATP5MF) or (ATP5PD and ATP5PB and ATP5PF and NSF and ATP5MC1 and ATP5ME and ATP5MG and ATP5MF) or (ATP5MC2 and ATP5MG and ATP5PB and NSF and ATP5PF and ATP5ME and ATP5PD and ATP5MF) or (ATP5PD and ATP5ME and ATP5MF and ATP5MC2 and NSF and ATP5PB and ATP5MG and ATP5PF) or (ATP5MF and ATP5ME and ATP5PB and ATP5MC2 and NSF and ATP5PD and ATP5MG and ATP5PF) or (ATP5MG and ATP5MC3 and ATP5PF and NSF and ATP5PD and ATP5ME and ATP5PB and ATP5MF) or (ATP5PD and ATP5ME and ATP5PB and NSF and ATP5MF and ATP5MC1 and ATP5MG and ATP5PF) or (ATP5PF and ATP5ME and ATP5PB and NSF and ATP5MF and ATP5PD and ATP5MG and ATP5MC3) or (ATP5MF and ATP5ME and ATP5PB and NSF and ATP5MC1 and ATP5PD and ATP5MG and ATP5PF) or (ATP5MC2 and ATP5ME and ATP5PD and NSF and ATP5PB and ATP5PF and ATP5MG and ATP5MF) or (ATP5MF and ATP5PB and ATP5PD and ATP5MC3 and NSF and ATP5ME and ATP5MG and ATP5PF) or (ATP5MC3 and ATP5MG and ATP5PD and NSF and ATP5PB and ATP5ME and ATP5MF and ATP5PF) or (ATP5PD and ATP5PB and ATP5PF and NSF and ATP5MF and ATP5ME and ATP5MG and ATP5MC3) or (ATP5PD and ATP5MC3 and ATP5PB and NSF and ATP5MF and ATP5ME and ATP5MG and ATP5PF) or (ATP5PF and ATP5ME and ATP5PB and ATP5MC3 and NSF and ATP5PD and ATP5MG and ATP5MF) or (ATP5MF and ATP5ME and ATP5PD and NSF and ATP5PB and ATP5MC1 and ATP5MG and ATP5PF) or (ATP5MG and ATP5MC3 and ATP5PF and NSF and ATP5PD and ATP5ME and ATP5PB and ATP5MF) or (ATP5PD and ATP5PB and ATP5ME and NSF and ATP5PF and ATP5MC3 and ATP5MG and ATP5MF) or (ATP5PD and ATP5ME and ATP5PB and ATP5MC2 and NSF and ATP5PF and ATP5MG and ATP5MF) or (ATP5MG and ATP5ME and ATP5PD and ATP5MC3 and NSF and ATP5PF and ATP5PB and ATP5MF) or (ATP5MF and ATP5PD and ATP5ME and NSF and ATP5PB and ATP5MG and ATP5MC3 and ATP5PF) or (ATP5MC2 and ATP5ME and ATP5PD and NSF and ATP5PB and ATP5PF and ATP5MG and ATP5MF) or (ATP5MF and ATP5MG and ATP5ME and ATP5MC3 and NSF and ATP5PB and ATP5PD and ATP5PF) or (ATP5MG and ATP5MC1 and ATP5PD and NSF and ATP5PB and ATP5PF and ATP5ME and ATP5MF) or (ATP5PD and ATP5ME and ATP5PB and ATP5MC3 and NSF and ATP5PF and ATP5MG and ATP5MF) or (ATP5MF and ATP5MG and ATP5MC1 and NSF and ATP5PB and ATP5ME and ATP5PD and ATP5PF) or (ATP5PD and ATP5ME and ATP5PB and NSF and ATP5MC1 and ATP5PF and ATP5MG and ATP5MF) or (ATP5MG and ATP5PF and ATP5MF and NSF and ATP5MC1 and ATP5PB and ATP5ME and ATP5PD) or (ATP5PF and ATP5MG and ATP5MC3 and NSF and ATP5ME and ATP5PB and ATP5PD and ATP5MF) or (ATP5PF and ATP5MG and ATP5PB and NSF and ATP5MC1 and ATP5ME and ATP5PD and ATP5MF) or (ATP5PF and ATP5MC3 and ATP5PD and NSF and ATP5PB and ATP5ME and ATP5MG and ATP5MF) or (ATP5PD and ATP5ME and ATP5PB and ATP5MC3 and NSF and ATP5PF and ATP5MG and ATP5MF) or (ATP5MF and ATP5ME and ATP5PB and NSF and ATP5MC1 and ATP5PD and ATP5MG and ATP5PF) or (ATP5MC3 and ATP5MG and ATP5PF and NSF and ATP5PB and ATP5ME and ATP5PD and ATP5MF) or (ATP5MF and ATP5MG and ATP5ME and NSF and ATP5PB and ATP5MC3 and ATP5PD and ATP5PF) or (ATP5MF and ATP5MG and ATP5PD and NSF and ATP5PB and ATP5ME and ATP5MC2 and ATP5PF) or (ATP5MC2 and ATP5MG and ATP5PF and NSF and ATP5PB and ATP5ME and ATP5PD and ATP5MF) or (ATP5MG and ATP5MC1 and ATP5PB and NSF and ATP5MF and ATP5PD and ATP5ME and ATP5PF) or (ATP5PF and ATP5PB and ATP5PD and NSF and ATP5MC1 and ATP5ME and ATP5MG and ATP5MF) or (ATP5PF and ATP5MG and ATP5ME and NSF and ATP5MC1 and ATP5PB and ATP5PD and ATP5MF) or (ATP5PD and ATP5PB and ATP5PF and NSF and ATP5MC1 and ATP5ME and ATP5MG and ATP5MF) or (ATP5PD and ATP5ME and ATP5PB and NSF and ATP5MF and ATP5MC1 and ATP5MG and ATP5PF) or (ATP5PF and ATP5MG and ATP5PB and NSF and ATP5MF and ATP5ME and ATP5PD and ATP5MC3) or (ATP5PF and ATP5PD and ATP5ME and NSF and ATP5PB and ATP5MG and ATP5MF and ATP5MC3) or (ATP5MG and ATP5PF and ATP5MF and ATP5MC2 and NSF and ATP5PB and ATP5ME and ATP5PD) or (ATP5PF and ATP5MG and ATP5ME and NSF and ATP5PB and ATP5MC3 and ATP5PD and ATP5MF) or (ATP5PD and ATP5ME and ATP5MF and ATP5MC3 and NSF and ATP5PB and ATP5MG and ATP5PF) or (ATP5PF and ATP5ME and ATP5PD and NSF and ATP5PB and ATP5MC1 and ATP5MG and ATP5MF) or (ATP5MF and ATP5PD and ATP5PB and NSF and ATP5ME and ATP5MG and ATP5MC2 and ATP5PF) or (ATP5MC2 and ATP5MG and ATP5PF and NSF and ATP5PB and ATP5ME and ATP5PD and ATP5MF) or (ATP5MF and ATP5ME and ATP5PB and NSF and ATP5MC1 and ATP5PD and ATP5MG and ATP5PF) or (ATP5MG and ATP5ME and ATP5MF and ATP5MC3 and NSF and ATP5PD and ATP5PB and ATP5PF) or (ATP5MG and ATP5MC3 and ATP5PD and NSF and ATP5MF and ATP5ME and ATP5PB and ATP5PF) or (ATP5MG and ATP5ME and ATP5PD and NSF and ATP5MF and ATP5MC1 and ATP5PB and ATP5PF) or (ATP5MG and ATP5ME and ATP5PF and NSF and ATP5MF and ATP5PB and ATP5MC3 and ATP5PD) or (ATP5MF and ATP5MG and ATP5ME and NSF and ATP5PB and ATP5MC3 and ATP5PD and ATP5PF) or (ATP5PF and ATP5MG and ATP5PB and NSF and ATP5MC1 and ATP5ME and ATP5PD and ATP5MF) or (ATP5MF and ATP5MC3 and ATP5PD and NSF and ATP5PB and ATP5ME and ATP5MG and ATP5PF) or (ATP5MG and ATP5ME and ATP5PD and NSF and ATP5PB and ATP5PF and ATP5MC3 and ATP5MF) or (ATP5PF and ATP5ME and ATP5PB and NSF and ATP5MF and ATP5PD and ATP5MG and ATP5MC3) or (ATP5MC2 and ATP5MG and ATP5ME and NSF and ATP5PF and ATP5PB and ATP5PD and ATP5MF) or (ATP5MG and ATP5PF and ATP5PB and NSF and ATP5MF and ATP5PD and ATP5ME and ATP5MC2) or (ATP5MG and ATP5ME and ATP5PD and ATP5MC3 and NSF and ATP5PF and ATP5PB and ATP5MF) or (ATP5MC2 and ATP5PB and ATP5PD and NSF and ATP5MF and ATP5ME and ATP5MG and ATP5PF) or (ATP5PD and ATP5ME and ATP5PB and ATP5MC2 and NSF and ATP5PF and ATP5MG and ATP5MF) or (ATP5PF and ATP5MG and ATP5PB and ATP5MC2 and NSF and ATP5ME and ATP5PD and ATP5MF) or (ATP5MF and ATP5MG and ATP5PB and NSF and ATP5MC1 and ATP5ME and ATP5PD and ATP5PF) or (ATP5MF and ATP5ME and ATP5PB and NSF and ATP5MC1 and ATP5PD and ATP5MG and ATP5PF) or (ATP5MC2 and ATP5ME and ATP5PF and NSF and ATP5PB and ATP5PD and ATP5MG and ATP5MF) or (ATP5MF and ATP5MG and ATP5PB and ATP5MC3 and NSF and ATP5ME and ATP5PD and ATP5PF) or (ATP5MG and ATP5PD and ATP5PF and ATP5MC2 and NSF and ATP5PB and ATP5ME and ATP5MF) or (ATP5ME and ATP5PB and ATP5MF and NSF and ATP5MC1 and ATP5PF and ATP5PD and ATP5MG) or (ATP5PD and ATP5PB and ATP5MF and NSF and ATP5MC1 and ATP5ME and ATP5MG and ATP5PF) or (ATP5PD and ATP5ME and ATP5MF and NSF and ATP5MC1 and ATP5PB and ATP5MG and ATP5PF) or (ATP5MF and ATP5MG and ATP5PB and ATP5MC3 and NSF and ATP5ME and ATP5PD and ATP5PF) or (ATP5MF and ATP5MC3 and ATP5PD and NSF and ATP5PB and ATP5ME and ATP5MG and ATP5PF) or (ATP5PD and ATP5ME and ATP5MF and NSF and ATP5MC1 and ATP5PB and ATP5MG and ATP5PF) or (ATP5MF and ATP5MG and ATP5MC3 and NSF and ATP5ME and ATP5PB and ATP5PD and ATP5PF) or (ATP5MG and ATP5PD and ATP5MF and ATP5MC2 and NSF and ATP5PB and ATP5ME and ATP5PF) or (ATP5MG and ATP5ME and ATP5PF and NSF and ATP5MF and ATP5MC1 and ATP5PB and ATP5PD) or (ATP5PD and ATP5PB and ATP5ME and NSF and ATP5MF and ATP5MC3 and ATP5MG and ATP5PF) or (ATP5MG and ATP5PD and ATP5PB and ATP5MC3 and NSF and ATP5PF and ATP5ME and ATP5MF) or (ATP5MG and ATP5PF and ATP5PB and ATP5MC3 and NSF and ATP5PD and ATP5ME and ATP5MF) or (ATP5PD and ATP5MC3 and ATP5PB and NSF and ATP5MF and ATP5ME and ATP5MG and ATP5PF) or (ATP5MF and ATP5MG and ATP5ME and ATP5MC2 and NSF and ATP5PB and ATP5PD and ATP5PF) or (ATP5MF and ATP5ME and ATP5PD and NSF and ATP5PB and ATP5PF and ATP5MG and ATP5MC3) or (ATP5MG and ATP5ME and ATP5PF and ATP5MC2 and NSF and ATP5PD and ATP5PB and ATP5MF) or (ATP5MF and ATP5MG and ATP5PB and ATP5MC2 and NSF and ATP5ME and ATP5PD and ATP5PF) or (ATP5PD and ATP5PB and ATP5MC1 and NSF and ATP5PF and ATP5ME and ATP5MG and ATP5MF) or (ATP5MG and ATP5PD and ATP5MF and NSF and ATP5MC1 and ATP5PB and ATP5ME and ATP5PF) or (ATP5PD and ATP5ME and ATP5PB and NSF and ATP5MC1 and ATP5PF and ATP5MG and ATP5MF) or (ATP5PD and ATP5ME and ATP5PF and ATP5MC3 and NSF and ATP5PB and ATP5MG and ATP5MF) or (ATP5MG and ATP5ME and ATP5PD and NSF and ATP5PB and ATP5PF and ATP5MC3 and ATP5MF) or (ATP5PD and ATP5ME and ATP5PB and NSF and ATP5MF and ATP5PF and ATP5MG and ATP5MC2) or (ATP5PD and ATP5ME and ATP5PB and NSF and ATP5MF and ATP5PF and ATP5MG and ATP5MC3) or (ATP5MC2 and ATP5PB and ATP5PD and NSF and ATP5MF and ATP5ME and ATP5MG and ATP5PF) or (ATP5PF and ATP5MG and ATP5PD and NSF and ATP5PB and ATP5ME and ATP5MC2 and ATP5MF) or (ATP5MG and ATP5PD and ATP5PB and ATP5MC3 and NSF and ATP5PF and ATP5ME and ATP5MF) or (ATP5PD and ATP5ME and ATP5PF and NSF and ATP5PB and ATP5MC1 and ATP5MG and ATP5MF) or (ATP5MG and ATP5MC1 and ATP5PB and NSF and ATP5MF and ATP5PD and ATP5ME and ATP5PF) or (ATP5MF and ATP5MG and ATP5ME and NSF and ATP5PD and ATP5PB and ATP5MC2 and ATP5PF) or (ATP5MG and ATP5PD and ATP5MF and NSF and ATP5MC1 and ATP5PB and ATP5ME and ATP5PF) or (ATP5MF and ATP5ME and ATP5PD and NSF and ATP5PB and ATP5MC1 and ATP5MG and ATP5PF) or (ATP5PF and ATP5PD and ATP5ME and NSF and ATP5PB and ATP5MG and ATP5MC2 and ATP5MF) or (ATP5MG and ATP5ME and ATP5PF and ATP5MC2 and NSF and ATP5PD and ATP5PB and ATP5MF) or (ATP5MF and ATP5MC3 and ATP5PD and NSF and ATP5PB and ATP5ME and ATP5MG and ATP5PF) or (ATP5MG and ATP5MC3 and ATP5PF and NSF and ATP5MF and ATP5ME and ATP5PB and ATP5PD) or (ATP5MG and ATP5ME and ATP5MF and NSF and ATP5MC1 and ATP5PF and ATP5PB and ATP5PD) or (ATP5PB and ATP5ME and ATP5PF and NSF and ATP5MF and ATP5PD and ATP5MC3 and ATP5MG) or (ATP5MC3 and ATP5MG and ATP5PD and NSF and ATP5PB and ATP5ME and ATP5PF and ATP5MF) or (ATP5MG and ATP5PF and ATP5MF and NSF and ATP5MC1 and ATP5PB and ATP5ME and ATP5PD) or (ATP5PD and ATP5PB and ATP5MF and ATP5MC2 and NSF and ATP5ME and ATP5MG and ATP5PF) or (ATP5PB and ATP5MC1 and ATP5PF and NSF and ATP5MF and ATP5PD and ATP5ME and ATP5MG) or (ATP5PD and ATP5ME and ATP5MF and ATP5MC2 and NSF and ATP5PB and ATP5MG and ATP5PF) or (ATP5MF and ATP5MG and ATP5PB and ATP5MC3 and NSF and ATP5ME and ATP5PD and ATP5PF) or (ATP5PF and ATP5MC3 and ATP5PD and NSF and ATP5PB and ATP5ME and ATP5MG and ATP5MF) or (ATP5MG and ATP5ME and ATP5PD and ATP5MC2 and NSF and ATP5PF and ATP5PB and ATP5MF) or (ATP5MG and ATP5PD and ATP5PB and NSF and ATP5MF and ATP5PF and ATP5ME and ATP5MC3) or (ATP5PD and ATP5ME and ATP5PB and NSF and ATP5MF and ATP5MC1 and ATP5MG and ATP5PF) or (ATP5MF and ATP5MG and ATP5ME and NSF and ATP5PB and ATP5MC3 and ATP5PD and ATP5PF) or (ATP5MF and ATP5MG and ATP5PD and NSF and ATP5PB and ATP5ME and ATP5MC3 and ATP5PF) or (ATP5PD and ATP5PB and ATP5MC1 and NSF and ATP5PF and ATP5ME and ATP5MG and ATP5MF) or (ATP5PB and ATP5ME and ATP5PD and NSF and ATP5MF and ATP5PF and ATP5MC3 and ATP5MG) or (ATP5MG and ATP5ME and ATP5PB and NSF and ATP5MF and ATP5PF and ATP5MC3 and ATP5PD) or (ATP5MG and ATP5ME and ATP5MF and ATP5MC2 and NSF and ATP5PD and ATP5PB and ATP5PF) or (ATP5PF and ATP5ME and ATP5PB and ATP5MC3 and NSF and ATP5PD and ATP5MG and ATP5MF) or (ATP5PD and ATP5PB and ATP5MC1 and NSF and ATP5MF and ATP5ME and ATP5MG and ATP5PF) or (ATP5PD and ATP5PB and ATP5ME and NSF and ATP5MF and ATP5MC3 and ATP5MG and ATP5PF) or (ATP5MF and ATP5ME and ATP5PB and ATP5MC3 and NSF and ATP5PD and ATP5MG and ATP5PF) or (ATP5MG and ATP5PD and ATP5PF and NSF and ATP5MC1 and ATP5PB and ATP5ME and ATP5MF) or (ATP5MC3 and ATP5PD and ATP5PF and NSF and ATP5MF and ATP5PB and ATP5ME and ATP5MG) or (ATP5MG and ATP5ME and ATP5PB and NSF and ATP5PF and ATP5PD and ATP5MC3 and ATP5MF) or (ATP5MF and ATP5MG and ATP5ME and NSF and ATP5PB and ATP5MC3 and ATP5PD and ATP5PF) or (ATP5MC3 and ATP5PD and ATP5PB and NSF and ATP5MF and ATP5PF and ATP5ME and ATP5MG) or (ATP5PD and ATP5PB and ATP5PF and ATP5MC3 and NSF and ATP5ME and ATP5MG and ATP5MF) or (ATP5PF and ATP5ME and ATP5PB and NSF and ATP5MF and ATP5PD and ATP5MG and ATP5MC3) or (ATP5MC2 and ATP5ME and ATP5PD and NSF and ATP5PB and ATP5PF and ATP5MG and ATP5MF) or (ATP5MF and ATP5MG and ATP5ME and NSF and ATP5PD and ATP5PB and ATP5MC2 and ATP5PF) or (ATP5PD and ATP5PB and ATP5MF and ATP5MC3 and NSF and ATP5ME and ATP5MG and ATP5PF) or (ATP5PD and ATP5ME and ATP5MF and NSF and ATP5MC1 and ATP5PB and ATP5MG and ATP5PF) or (ATP5PF and ATP5MG and ATP5PD and NSF and ATP5PB and ATP5ME and ATP5MC2 and ATP5MF) or (ATP5MG and ATP5ME and ATP5PB and NSF and ATP5MF and ATP5PD and ATP5MC3 and ATP5PF) or (ATP5MG and ATP5ME and ATP5PF and NSF and ATP5MF and ATP5PD and ATP5PB and ATP5MC3) or (ATP5MF and ATP5PB and ATP5PD and ATP5MC3 and NSF and ATP5ME and ATP5MG and ATP5PF) or (ATP5MF and ATP5MC3 and ATP5PD and NSF and ATP5PB and ATP5ME and ATP5MG and ATP5PF) or (ATP5PD and ATP5ME and ATP5PB and ATP5MC3 and NSF and ATP5PF and ATP5MG and ATP5MF) or (ATP5PF and ATP5MG and ATP5MC1 and NSF and ATP5PB and ATP5ME and ATP5PD and ATP5MF) or (ATP5MF and ATP5PB and ATP5PD and ATP5MC2 and NSF and ATP5ME and ATP5MG and ATP5PF) or (ATP5MF and ATP5MG and ATP5MC1 and NSF and ATP5PB and ATP5ME and ATP5PD and ATP5PF) or (ATP5PD and ATP5ME and ATP5PF and ATP5MC3 and NSF and ATP5PB and ATP5MG and ATP5MF) or (ATP5PD and ATP5ME and ATP5PB and ATP5MC3 and NSF and ATP5PF and ATP5MG and ATP5MF) or (ATP5MG and ATP5MC1 and ATP5PF and NSF and ATP5PB and ATP5PD and ATP5ME and ATP5MF) or (ATP5PD and ATP5ME and ATP5PB and NSF and ATP5MF and ATP5MC1 and ATP5MG and ATP5PF) or (ATP5MF and ATP5MG and ATP5PB and ATP5MC2 and NSF and ATP5ME and ATP5PD and ATP5PF)) | -
Inorganic diphosphatase | H2O + Diphosphate → H+ + 2 Phosphate | cytosol | 3.6.1.1 | PPA1 | -
Inorganic diphosphatase | H2O + Diphosphate → H+ + 2 Phosphate | mitochondria | 3.6.1.1 | PPA2 or PPA2 or PPA2 or PPA2 | -
Cytochrome c oxidase, mitochondrial Complex IV | 4 Ferrocytochrome C [mitochondria] + 7.92 H+ [mitochondria] + O2 [mitochondria] → 4 Ferricytochrome c [mitochondria] + 1.96 H2O [mitochondria] + 4 H+ [cytosol] + 0.02 Superoxide anion [mitochondria] | several | - | COX4I2 and COX7A1 and MT-CO3 and COX5A and COX6C and COX7B and COX7C and COX8C and COX5B and COX8A and COX7A2 and COX4I1 and COX7A2L and MT-CO1 and COX6A2 and MT-CO2 and COX6B2 and COX7B2 and COX6B1 and COX6A1 | -
CYOR  u10m | 2 Ferricytochrome c [mitochondria] + 2 H+ [mitochondria] + Q10h2 c [mitochondria] → 2 Ferrocytochrome C [mitochondria] + 4 H+ [cytosol] + Q10 c [mitochondria] | several | - | (UQCRQ and UQCRFS1 and UQCR11 and MT-CYB and UQCRC1 and UQCRH and UQCR10 and UQCRC2 and CYC1 and UQCRB) or (UQCRQ and CYC1 and UQCR11 and MT-CYB and UQCRC1 and UQCRH and UQCR10 and UQCRC2 and UQCRFS1 and UQCRB) | -
NADH2  u10m | 5 H+ [mitochondria] + NADH [mitochondria] + Q10 c [mitochondria] → 4 H+ [cytosol] + NAD+ [mitochondria] + Q10h2 c [mitochondria] | several | - | (MT-ND5 and NDUFV3 and NDUFB2 and NDUFA2 and NDUFB7 and NDUFA11 and NDUFA9 and NDUFA13 and MT-ND4 and NDUFV1 and NDUFB1 and NDUFB6 and NDUFS3 and MT-ND3 and NDUFA10 and TUSC3 and NDUFS7 and NDUFA3 and NDUFS6 and NDUFB3 and NDUFA6 and NDUFS2 and NDUFB9 and NDUFS1 and NDUFA12 and NDUFB4 and NDUFC2 and NDUFA1 and NDUFS8 and NDUFC1 and NDUFS5 and NDUFB10 and MT-ND6 and MT-ND4L and NDUFA7 and NDUFA5 and COXFA4 and NDUFB8 and NDUFB5 and NDUFS4 and MT-ND2 and NDUFA8 and MT-ND1 and NDUFAB1 and NDUFV2) or (MT-ND5 and NDUFAB1 and NDUFA8 and MT-ND2 and NDUFS4 and NDUFA11 and NDUFB8 and COXFA4 and NDUFA5 and NDUFA7 and NDUFB6 and MT-ND6 and NDUFS3 and NDUFB10 and NDUFA10 and NDUFC1 and NDUFS7 and NDUFC2 and NDUFS6 and NDUFB3 and NDUFA12 and NDUFS2 and NDUFB9 and NDUFS1 and NDUFA6 and NDUFB4 and NDUFA3 and NDUFA1 and NDUFS8 and NDUFV3 and NDUFS5 and MT-ND3 and TUSC3 and MT-ND4L and NDUFB1 and NDUFV1 and MT-ND4 and NDUFA13 and NDUFA9 and NDUFB5 and NDUFB7 and NDUFA2 and NDUFB2 and MT-ND1 and NDUFV2) or (MT-ND5 and NDUFAB1 and NDUFB2 and NDUFA2 and MT-ND2 and NDUFA11 and NDUFA9 and NDUFA13 and MT-ND4 and NDUFA5 and NDUFB1 and MT-ND6 and MT-ND3 and NDUFS5 and NDUFC1 and TUSC3 and NDUFA1 and NDUFA3 and NDUFS6 and NDUFB3 and NDUFA12 and NDUFS2 and NDUFB9 and NDUFS1 and NDUFA6 and NDUFB4 and NDUFC2 and NDUFS7 and NDUFS8 and NDUFB6 and NDUFA10 and NDUFB10 and NDUFS3 and MT-ND4L and NDUFA7 and NDUFV1 and COXFA4 and NDUFB8 and NDUFB5 and NDUFS4 and NDUFB7 and NDUFA8 and NDUFV3 and MT-ND1 and NDUFV2) or (NDUFV2 and NDUFV3 and NDUFB2 and NDUFA2 and NDUFB7 and NDUFB5 and NDUFA9 and NDUFA13 and MT-ND4 and NDUFV1 and NDUFB1 and MT-ND6 and TUSC3 and NDUFB10 and NDUFA10 and NDUFB6 and NDUFS7 and NDUFA3 and NDUFS6 and NDUFB3 and NDUFA6 and NDUFS2 and NDUFB9 and NDUFS1 and NDUFA12 and NDUFB4 and NDUFC2 and NDUFA1 and NDUFS8 and NDUFC1 and NDUFS5 and MT-ND3 and NDUFS3 and MT-ND4L and NDUFA7 and NDUFA5 and COXFA4 and NDUFB8 and NDUFA11 and NDUFS4 and MT-ND2 and NDUFA8 and MT-ND1 and NDUFAB1 and MT-ND5) or (MT-ND5 and NDUFAB1 and NDUFA8 and NDUFB7 and NDUFS4 and NDUFA11 and NDUFB8 and COXFA4 and NDUFV1 and NDUFA7 and MT-ND4L and MT-ND6 and MT-ND3 and NDUFS5 and NDUFV3 and TUSC3 and NDUFS7 and NDUFC2 and NDUFS6 and NDUFB3 and NDUFA12 and NDUFS2 and NDUFB9 and NDUFS1 and NDUFA6 and NDUFB4 and NDUFA3 and NDUFA1 and NDUFS8 and NDUFC1 and NDUFA10 and NDUFB10 and NDUFS3 and NDUFB6 and NDUFB1 and NDUFA5 and MT-ND4 and NDUFA13 and NDUFA9 and NDUFB5 and MT-ND2 and NDUFA2 and NDUFB2 and MT-ND1 and NDUFV2) or (NDUFV2 and MT-ND1 and NDUFB2 and NDUFA2 and NDUFB7 and NDUFA11 and NDUFA9 and NDUFA13 and MT-ND4 and NDUFV1 and NDUFB1 and NDUFB6 and TUSC3 and NDUFB10 and NDUFS5 and NDUFC1 and NDUFA1 and NDUFA3 and NDUFS6 and NDUFB3 and NDUFA6 and NDUFS2 and NDUFB9 and NDUFS1 and NDUFA12 and NDUFB4 and NDUFC2 and NDUFS7 and NDUFS8 and NDUFA10 and MT-ND3 and NDUFS3 and MT-ND6 and MT-ND4L and NDUFA7 and NDUFA5 and COXFA4 and NDUFB8 and NDUFB5 and NDUFS4 and MT-ND2 and NDUFA8 and NDUFAB1 and NDUFV3 and MT-ND5) or (NDUFV2 and MT-ND1 and NDUFA8 and MT-ND2 and NDUFS4 and NDUFA11 and NDUFB8 and COXFA4 and NDUFA5 and NDUFA7 and MT-ND4L and TUSC3 and NDUFB10 and NDUFS5 and NDUFV3 and NDUFB6 and NDUFA1 and NDUFC2 and NDUFS6 and NDUFB3 and NDUFA12 and NDUFS2 and NDUFB9 and NDUFS1 and NDUFA6 and NDUFB4 and NDUFA3 and NDUFS7 and NDUFS8 and NDUFC1 and NDUFA10 and MT-ND3 and NDUFS3 and MT-ND6 and NDUFB1 and NDUFV1 and MT-ND4 and NDUFA13 and NDUFA9 and NDUFB5 and NDUFB7 and NDUFA2 and NDUFB2 and NDUFAB1 and MT-ND5) or (MT-ND5 and NDUFAB1 and NDUFA8 and MT-ND2 and NDUFS4 and NDUFB5 and NDUFB8 and COXFA4 and NDUFV1 and NDUFA7 and MT-ND4L and NDUFS3 and MT-ND3 and NDUFA10 and NDUFC1 and TUSC3 and NDUFA1 and NDUFA3 and NDUFS6 and NDUFB3 and NDUFA6 and NDUFS2 and NDUFB9 and NDUFS1 and NDUFA12 and NDUFB4 and NDUFC2 and NDUFS7 and NDUFS8 and NDUFB6 and NDUFV3 and NDUFS5 and NDUFB10 and MT-ND6 and NDUFB1 and NDUFA5 and MT-ND4 and NDUFA13 and NDUFA9 and NDUFA11 and NDUFB7 and NDUFA2 and NDUFB2 and MT-ND1 and NDUFV2) | -

Subsystem: Oxidative Phosphorylation